28080.85 (emmamglass/PATHGENN): D-Glutamine and D-glutamate metabolism
Organism: Campylobacter upsaliensis
3 reactions and 3 genes.
The model file names no subsystems; reactions are grouped by the subsystem or pathway that their identifiers have in BiGG, VMH, KEGG or MetaCyc, so a group may be only a fragment of its pathway.
Identifiers like cux:CUP3940_0618 are KEGG genes, often of other species, which seem to stand in for this genome's matching genes.

- L-Glutamate ⇌ D-Glutamate in the cytosol. Glutamate Racemase (EC 5.1.1.3), encoded by cux:CUP3940_0618.
- UDP-N-acetylmuramoyl-L-alanine + ATP + D-Glutamate → UDP-N-acetylmuramoyl-L-alanyl-D-glutamate + ADP + Phosphate + H+ in the cytosol. UDP-N-acetylmuramoyl-L-alanine:D-glutamate ligase(ADP-forming) (EC 6.3.2.9), encoded by cux:CUP3940_1153.
- ATP + L-Alanine + UDP-MurNAc → ADP + Phosphate + H+ + UDP-N-acetylmuramoyl-L-alanine in the cytosol. UDP-N-acetylmuramate:L-alanine ligase (ADP-forming) (EC 6.3.2.8), encoded by cux:CUP3940_1050.